AGORA2 Blautia nov ERR1022338: Cholesterol metabolism
Organism: Blautia nov ERR1022338
4 reactions and 3 genes.

1. Dimethylallyltranstransferase, EC 2.5.1.1
   Dimethylallyl diphosphate + Isopentenyl diphosphate => Geranyl diphosphate + Diphosphate  (cytosol)
   Genes: ERR1022338.contigs.RAST.CDS.989 and unknown genes
   Rhea 22411; KEGG R01658; MetaNetX MNXR97512

2. Geranyltranstransferase, EC 2.5.1.10
   Geranyl diphosphate + Isopentenyl diphosphate => Farnesyl diphosphate + Diphosphate  (cytosol)
   Genes: ERR1022338.contigs.RAST.CDS.989 and unknown genes
   Rhea 19364; KEGG R02003; MetaNetX MNXR99634

3. Farnesyltranstransferase, EC 2.5.1.29
   Farnesyl diphosphate + Isopentenyl diphosphate => 2-trans,6-trans,10-trans-geranylgeranyl diphosphate(3-) + Diphosphate  (cytosol)
   Genes: ERR1022338.contigs.RAST.CDS.2229
   MetaNetX MNXR55435

4. Farnesyltranstransferase (Trans, Trans, Cis-Geranylgeranyl Diphosphate-Generating), EC 2.5.1.-
   Farnesyl diphosphate + Isopentenyl diphosphate => Diphosphate + trans,trans,cis-Geranylgeranyl diphosphate  (cytosol)
   Genes: ERR1022338.contigs.RAST.CDS.898
   MetaNetX MNXR99666

Genes: ERR1022338.contigs.RAST.CDS.989, ERR1022338.contigs.RAST.CDS.2229, ERR1022338.contigs.RAST.CDS.898